phaeogem Thalassiosira pseudonana: ubiquinol-6 biosynthesis from 4-hydroxybenzoate (eukaryotic)
Organism: Thalassiosira pseudonana
3 reactions and 4 genes.

1. rxn03894
   all-trans-hexaprenyl diphosphate + 4-Hydroxybenzoate -> 4-hydroxy-3-hexaprenylbenzoate + diphosphate  (cytosol)
   Genes: THAPSDRAFT_36738

2. 3-demethylubiquinol-6 3-O-methyltransferase
   S-adenosyl-L-methionine + 3-demethylubiquinol-6 -> H+ + ubiquinol-6 + S-adenosyl-L-homocysteine  (cytosol)
   Genes: THAPS_35408

3. RXN3O-54
   S-adenosyl-L-methionine + 2-all trans-hexaprenyl-6-methoxyhydroquinone -> 2-all-trans-hexaprenyl-6-methoxy-3-methyl-1,4-benzoquinol + H+ + S-adenosyl-L-homocysteine  (cytosol)
   Genes: THAPSDRAFT_5101 and THAPSDRAFT_2325

Genes: THAPSDRAFT_36738, THAPS_35408, THAPSDRAFT_5101, THAPSDRAFT_2325